Reactions with no subsystem in Blautia obeum 2 (metagenomic species pangenome msp_0722) (part 3 of 3)
Subsystem of Gut microbiome atlas model msp_0722, a genome-scale metabolic model of Blautia obeum 2 (metagenomic species pangenome msp_0722). It holds 453 reactions.

- H+ + Malonyl-acyl-carrierprotein- + Tetradecenoyl-ACP => CO2 + ACP + 3-oxo-cis-palm-9-eoyl-[acyl-carrier protein] in the cytosol. 3-oxoacyl-[acyl-carrier-protein] synthase (n-C16:1) (EC 2.3.1.41), no gene assigned.
- NADPH + H+ + 3-oxo-cis-palm-9-eoyl-[acyl-carrier protein] => NADP + (R)-3-hydroxy-cis-palm-9-eoyl-[acyl-carrier protein] in the cytosol. 3-oxoacyl-[acyl-carrier-protein] reductase (n-C16:1) (EC 1.1.1.100), no gene assigned.
- H2O + Tetradecenoyl-ACP => H+ + ACP + tetradecenoate in the cytosol. fatty-acyl-ACP hydrolase (EC 3.1.2.14), no gene assigned.
- NADH + H+ + trans-3-cis-9-palmitoleoyl-[acyl-carrier protein] => NAD + Hexadecenoyl-ACP in the cytosol. enoyl-[acyl-carrier-protein] reductase (NADH) (n-C16:1) (EC 1.3.1.9), no gene assigned.
- H+ + Malonyl-acyl-carrierprotein- + Hexadecenoyl-ACP => CO2 + ACP + 3-oxo-cis-vacc-11-enoyl-[acyl-carrier protein] in the cytosol. 3-oxoacyl-[acyl-carrier-protein] synthase (n-C18:1) (EC 2.3.1.41), no gene assigned.
- NADPH + H+ + 3-oxo-cis-vacc-11-enoyl-[acyl-carrier protein] => NADP + (R)-3-hydroxy-cis-vacc-11-enoyl-[acyl-carrier protein] in the cytosol. 3-oxoacyl-[acyl-carrier-protein] reductase (n-C18:1) (EC 1.1.1.100), no gene assigned.
- H2O + Hexadecenoyl-ACP => H+ + ACP + hexadecenoate in the cytosol. fatty-acyl-ACP hydrolase (EC 3.1.2.14), no gene assigned.
- NADH + H+ + trans-octadec-2-enoyl-[acyl-carrier protein] => NAD + Octadecanoyl-ACP in the cytosol. enoyl-[acyl-carrier-protein] reductase (NADH) (n-C18:0) (EC 1.3.1.9), no gene assigned.
- NADH + H+ + trans-3-cis-11-vacceoyl-[acyl-carrier protein] => NAD + Octadecenoyl-ACP in the cytosol. enoyl-[acyl-carrier-protein] reductase (NADH) (n-C18:1) (EC 1.3.1.9), no gene assigned.
- H2O + Octadecenoyl-ACP => H+ + ACP + octadecenoate in the cytosol. fatty-acyl-ACP hydrolase (EC 3.1.2.14), no gene assigned.
- ATP + CoA + H+ + Decanoate => PPi + AMP + Decanoyl-CoA in the cytosol. fatty-acid-CoA ligase (decanoate transport via vectoral Co-A coupling) (EC 6.2.1.3), no gene assigned.
- ATP + CoA + H+ + Hexanoate => PPi + AMP + Hexanoyl-CoA in the cytosol. fatty-acid-CoA ligase (hexanoate transport via vectoral Co-A coupling) (EC 6.2.1.3), no gene assigned.
- ATP + CoA + H+ + octanoate => PPi + AMP + Octanoyl-CoA in the cytosol. fatty-acid-CoA ligase (octanoate transport via vectoral Co-A coupling) (EC 6.2.1.3), no gene assigned.
- H2O + Glycerophosphoserine => L-Serine + Glycerol-3-phosphate in the cytosol. Glycerophosphodiester phosphodiesterase (Glycerophosphoserine) (EC 3.1.4.46), no gene assigned.
- H2O + 1-Acyl-sn-glycero-3-phosphoethanolamine dodecanoyl => H+ + Glycerophosphoethanolamine + ddca in the cytosol. Lysophospholipase L1 (2-acylglycerophosphoethanolamine, n-C12:0) (periplasm) (EC 3.1.1.5), no gene assigned.
- H2O + 1-Acyl-sn-glycero-3-phosphoethanolamine tetradecanoyl => H+ + Glycerophosphoethanolamine + Myristic acid in the cytosol. Lysophospholipase L1 (2-acylglycerophosphoethanolamine, n-C14:0) (periplasm) (EC 3.1.1.5), no gene assigned.
- H2O + 1-Acyl-sn-glycero-3-phosphoethanolamine tetradec-7-enoyl => H+ + Glycerophosphoethanolamine + tetradecenoate in the cytosol. Lysophospholipase L1 (2-acylglycerophosphoethanolamine, n-C14:1) (periplasm) (EC 3.1.1.5), no gene assigned.
- H2O + 1-Acyl-sn-glycero-3-phosphoethanolamine hexadecanoyl => H+ + Palmitate + Glycerophosphoethanolamine in the cytosol. Lysophospholipase L1 (2-acylglycerophosphoethanolamine, n-C16:0) (periplasm) (EC 3.1.1.5), no gene assigned.
- H2O + 1-Acyl-sn-glycero-3-phosphoethanolamine hexadec-9-enoyl => H+ + Glycerophosphoethanolamine + hexadecenoate in the cytosol. Lysophospholipase L1 (2-acylglycerophosphoethanolamine, n-C16:1) (periplasm) (EC 3.1.1.5), no gene assigned.
- H2O + H+ + L-2-Lysophosphatidylethanolamine => Glycerophosphoethanolamine + ocdca in the cytosol. Lysophospholipase L1 (2-acylglycerophosphoethanolamine, n-C18:0) (periplasm) (EC 3.1.1.5), no gene assigned.
- H2O + L-2-Lysophosphatidylethanolamine => H+ + Glycerophosphoethanolamine + octadecenoate in the cytosol. Lysophospholipase L1 (2-acylglycerophosphoethanolamine, n-C18:1) (periplasm) (EC 3.1.1.5), no gene assigned.
- H2O + 1-Acyl-sn-glycero-3-phosphoglycerol dodecanoyl => H+ + ddca + Glycerophosphoglycerol in the cytosol. Lysophospholipase L1 (2-acylglycerophosphoglycerol, n-C12:0) (periplasm) (EC 3.1.1.5), no gene assigned.
- H2O + Glycerophosphoglycerol => Glycerol-3-phosphate + Glycerol in the cytosol. Glycerophosphodiester phosphodiesterase (Glycerophosphoglycerol) (EC 3.1.4.46), no gene assigned.
- H2O + 1-Acyl-sn-glycero-3-phosphoglycerol tetradecanoyl => H+ + Glycerophosphoglycerol + Myristic acid in the cytosol. Lysophospholipase L1 (2-acylglycerophosphoglycerol, n-C14:0) (periplasm) (EC 3.1.1.5), no gene assigned.
- H2O + 1-Acyl-sn-glycero-3-phosphoglycerol tetradec-7-enoyl => H+ + Glycerophosphoglycerol + tetradecenoate in the cytosol. Lysophospholipase L1 (2-acylglycerophosphoglycerol, n-C14:1) (periplasm) (EC 3.1.1.5), no gene assigned.
- H2O + 1-Acyl-sn-glycero-3-phosphoglycerol hexadecanoyl => H+ + Palmitate + Glycerophosphoglycerol in the cytosol. Lysophospholipase L1 (2-acylglycerophosphoglycerol, n-C16:0) (periplasm) (EC 3.1.1.5), no gene assigned.
- H2O + 1-Acyl-sn-glycero-3-phosphoglycerol hexadec-9-enoyl => H+ + Glycerophosphoglycerol + hexadecenoate in the cytosol. Lysophospholipase L1 (2-acylglycerophosphoglycerol, n-C16:1) (periplasm) (EC 3.1.1.5), no gene assigned.
- H2O + 1-Acyl-sn-glycero-3-phosphoglycerol octadecanoyl => H+ + ocdca + Glycerophosphoglycerol in the cytosol. Lysophospholipase L1 (2-acylglycerophosphoglycerol, n-C18:0) (periplasm) (EC 3.1.1.5), no gene assigned.
- H2O + 1-Acyl-sn-glycero-3-phosphoglycerol octadec-11-enoyl => H+ + Glycerophosphoglycerol + octadecenoate in the cytosol. Lysophospholipase L1 (2-acylglycerophosphoglycerol, n-C18:1) (periplasm) (EC 3.1.1.5), no gene assigned.
- H2O + 2-dodecanoyl-sn-glycerol 3-phosphate => H+ + Glycerol-3-phosphate + ddca in the cytosol. Lysophospholipase L2 (2-acylglycerophosphotidate, n-C12:0) (EC 3.1.1.5), no gene assigned.
- H2O + 2-tetradecanoyl-sn-glycerol 3-phosphate => H+ + Glycerol-3-phosphate + Myristic acid in the cytosol. Lysophospholipase L2 (2-acylglycerophosphotidate, n-C14:0) (EC 3.1.1.5), no gene assigned.
- H2O + 2-tetradec-7-enoyl-sn-glycerol 3-phosphate => H+ + Glycerol-3-phosphate + tetradecenoate in the cytosol. Lysophospholipase L2 (2-acylglycerophosphotidate, n-C14:1) (EC 3.1.1.5), no gene assigned.
- H2O + 2-hexadecanoyl-sn-glycerol 3-phosphate => H+ + Glycerol-3-phosphate + Palmitate in the cytosol. Lysophospholipase L2 (2-acylglycerophosphotidate, n-C16:0) (EC 3.1.1.5), no gene assigned.
- H2O + 2-hexadec-9-enoyl-sn-glycerol 3-phosphate => H+ + Glycerol-3-phosphate + hexadecenoate in the cytosol. Lysophospholipase L2 (2-acylglycerophosphotidate, n-C16:1) (EC 3.1.1.5), no gene assigned.
- H2O + 2-octadecanoyl-sn-glycerol 3-phosphate => H+ + Glycerol-3-phosphate + ocdca in the cytosol. Lysophospholipase L2 (2-acylglycerophosphotidate, n-C18:0) (EC 3.1.1.5), no gene assigned.
- H2O + 2-octadec-11-enoyl-sn-glycerol 3-phosphate => H+ + Glycerol-3-phosphate + octadecenoate in the cytosol. Lysophospholipase L2 (2-acylglycerophosphotidate, n-C18:1) (EC 3.1.1.5), no gene assigned.
- H2O + 2-Acyl-sn-glycero-3-phosphoethanolamine dodecanoyl => H+ + Glycerophosphoethanolamine + ddca in the cytosol. Lysophospholipase L2 (2-acylglycerophosphoethanolamine, n-C12:0) (EC 3.1.1.5), no gene assigned.
- H2O + 2-Acyl-sn-glycero-3-phosphoethanolamine tetradecanoyl => H+ + Glycerophosphoethanolamine + Myristic acid in the cytosol. Lysophospholipase L2 (2-acylglycerophosphoethanolamine, n-C14:0) (EC 3.1.1.5), no gene assigned.
- H2O + 2-Acyl-sn-glycero-3-phosphoethanolamine tetradec-7-enoyl => H+ + Glycerophosphoethanolamine + tetradecenoate in the cytosol. Lysophospholipase L2 (2-acylglycerophosphoethanolamine, n-C14:1) (EC 3.1.1.5), no gene assigned.
- H2O + 2-Acyl-sn-glycero-3-phosphoethanolamine (n-C16:0) => H+ + Palmitate + Glycerophosphoethanolamine in the cytosol. Lysophospholipase L2 (2-acylglycerophosphoethanolamine, n-C16:0) (EC 3.1.1.5), no gene assigned.
- H2O + 2-Acyl-sn-glycero-3-phosphoethanolamine hexadec-9-enoyl => H+ + Glycerophosphoethanolamine + hexadecenoate in the cytosol. Lysophospholipase L2 (2-acylglycerophosphoethanolamine, n-C16:1) (EC 3.1.1.5), no gene assigned.
- H2O + 2-Acyl-sn-glycero-3-phosphoethanolamine (n-C18:0) => H+ + Glycerophosphoethanolamine + ocdca in the cytosol. Lysophospholipase L2 (2-acylglycerophosphoethanolamine, n-C18:0) (EC 3.1.1.5), no gene assigned.
- H2O + 2-Acyl-sn-glycero-3-phosphoethanolamine octadec-11-enoyl => H+ + Glycerophosphoethanolamine + octadecenoate in the cytosol. Lysophospholipase L2 (2-acylglycerophosphoethanolamine, n-C18:1) (EC 3.1.1.5), no gene assigned.
- H2O + 2-Acyl-sn-glycero-3-phosphoglycerol dodecanoyl => H+ + ddca + Glycerophosphoglycerol in the cytosol. Lysophospholipase L2 (2-acylglycerophosphoglycerol, n-C12:0) (EC 3.1.1.5), no gene assigned.
- H2O + 2-Acyl-sn-glycero-3-phosphoglycerol tetradecanoyl => H+ + Glycerophosphoglycerol + Myristic acid in the cytosol. Lysophospholipase L2 (2-acylglycerophosphoglycerol, n-C14:0) (EC 3.1.1.5), no gene assigned.
- H2O + 2-Acyl-sn-glycero-3-phosphoglycerol tetradec-7-enoyl => H+ + Glycerophosphoglycerol + tetradecenoate in the cytosol. Lysophospholipase L2 (2-acylglycerophosphoglycerol, n-C14:1) (EC 3.1.1.5), no gene assigned.
- H2O + 2-Acyl-sn-glycero-3-phosphoglycerol hexadecanoyl => H+ + Palmitate + Glycerophosphoglycerol in the cytosol. Lysophospholipase L2 (2-acylglycerophosphoglycerol, n-C16:0) (EC 3.1.1.5), no gene assigned.
- H2O + 2-Acyl-sn-glycero-3-phosphoglycerol hexadec-9-enoyl => H+ + Glycerophosphoglycerol + hexadecenoate in the cytosol. Lysophospholipase L2 (2-acylglycerophosphoglycerol, n-C16:1) (EC 3.1.1.5), no gene assigned.
- H2O + 2-Acyl-sn-glycero-3-phosphoglycerol octadecanoyl => H+ + ocdca + Glycerophosphoglycerol in the cytosol. Lysophospholipase L2 (2-acylglycerophosphoglycerol, n-C18:0) (EC 3.1.1.5), no gene assigned.
- H2O + 2-Acyl-sn-glycero-3-phosphoglycerol octadec-11-enoyl => H+ + Glycerophosphoglycerol + octadecenoate in the cytosol. Lysophospholipase L2 (2-acylglycerophosphoglycerol, n-C18:1) (EC 3.1.1.5), no gene assigned.
- ATP + L-Lysine + H+ + tRNA(Lys) => PPi + AMP + L-Lysine-tRNA (Lys) in the cytosol. Lysyl-tRNA synthetase (EC 6.1.1.6), no gene assigned.
- H2O + two disacharide linked murein units, pentapeptide crosslinked tetrapeptide (A2pm->D-ala) (middle of chain) <=> Ala-Ala + two disacharide linked murein units, tripeptide crosslinked tetrapeptide (A2pm->D-ala) (middle of chain) in the cytosol. murein L,D-carboxypeptidase (murein5px4p) (periplasm) (EC 3.4.17.13), no gene assigned.
- H2O + two linked disacharide pentapeptide murein units (uncrosslinked, middle of chain) <=> Ala-Ala + two linked disacharide pentapeptide and tripeptide murein units (uncrosslinked, middle of chain) in the cytosol. murein L,D-carboxypeptidase (murein5p5p) (periplasm) (EC 3.4.17.13), no gene assigned.
- H2O + dIMP => Phosphate + H+ + Deoxyinosine in the cytosol. 5'-nucleotidase (dIMP) (EC 3.1.3.5), no gene assigned.
- H2O + GTP => H+ + Guanosine + Triphosphate in the cytosol. Nucleoside triphosphate tripolyhydrolase (EC 3.1.5.1), no gene assigned.
- ATP + Phosphate + H+ <=> ADP + PPi in the cytosol. polyphosphate kinase (EC 2.7.4.1), no gene assigned.
- 2 H+ + phosphatidylserine didodecanoyl <=> CO2 + phosphatidylethanolamine didodecanoyl in the cytosol. Phosphatidylserine decarboxylase (n-C12:0) (EC 4.1.1.65), no gene assigned.
- 2 H+ + phosphatidylserine ditetradecanoyl <=> CO2 + phosphatidylethanolamine ditetradecanoyl in the cytosol. Phosphatidylserine decarboxylase (n-C14:0) (EC 4.1.1.65), no gene assigned.
- 2 H+ + phosphatidylserine ditetradec-7-enoyl <=> CO2 + phosphatidylethanolamine ditetradec-7-enoyl in the cytosol. Phosphatidylserine decarboxylase (n-C14:1) (EC 4.1.1.65), no gene assigned.
- 2 H+ + phosphatidylserine dihexadecanoyl <=> CO2 + phosphatidylethanolamine dihexadecanoyl in the cytosol. Phosphatidylserine decarboxylase (n-C16:0) (EC 4.1.1.65), no gene assigned.
- 2 H+ + phosphatidylserine dihexadec-9-enoyl <=> CO2 + phosphatidylethanolamine dihexadec-9enoyl in the cytosol. Phosphatidylserine decarboxylase (n-C16:1) (EC 4.1.1.65), no gene assigned.
- 2 H+ + phosphatidylserine dioctadecanoyl <=> CO2 + phosphatidylethanolamine dioctadecanoyl in the cytosol. Phosphatidylserine decarboxylase (n-C18:0) (EC 4.1.1.65), no gene assigned.
- 2 H+ + phosphatidylserine dioctadec-11-enoyl <=> CO2 + phosphatidylethanolamine dioctadec-11-enoyl in the cytosol. Phosphatidylserine decarboxylase (n-C18:1) (EC 4.1.1.65), no gene assigned.
- H2O + UDP-N-acetylglucosamine => UMP + N-Acetyl-D-glucosamine1-phosphate in the cytosol. UDP-N-acetyl-D-glucosamine pyrophosphohydrolase (periplasm) (EC 3.6.1.45), no gene assigned.
- H2O + UDP-galactose => UMP + D-Galactose 1-phosphate in the cytosol. UDPgalactose pyrophosphohydrolase (EC 3.6.1.45), no gene assigned.
- H2O + UDPglucuronate => UMP + D-Glucuronate 1-phosphate in the cytosol. UDP-D-glucuronate pyrophosphohydrolase (periplasm) (EC 3.6.1.45), no gene assigned.
- NADH + H+ + L-Sorbose => NAD + D-Gulitol in the cytosol. L-sorbitol dehydrogenase (L-sorbose-producing) (EC 1.1.1.14), no gene assigned.
- Amylose <=> Glycogen in the cytosol. 1,4-alpha-glucan branching enzyme (EC 2.4.1.18), no gene assigned.
- Phosphate + H+ + Glycogen <=> Glucose-1-phosphate + glycogen(n-1) in the cytosol. cpd00155 phosphorylase (EC 2.4.1.1), no gene assigned.
- Phosphate + H+ + branching glycogen <=> Glucose-1-phosphate + glycogen(n-1)branch in the cytosol. glycogen phosphorylase (EC 2.4.1.1), no gene assigned.
- ADPglucose + glycogen(n-1) <=> ADP + Glycogen in the cytosol. glycogen synthase (ADPGlc) (EC 2.4.1.21), no gene assigned.
- Glycogen <=> branching glycogen in the cytosol. 1,4-alpha-glucan branching enzyme (glycogen -> bglycogen) (EC 2.4.1.18), no gene assigned.
- UDP-glucose + glycogen(n-1) <=> UDP + Glycogen in the cytosol. glycogen synthase (UDPGlc) (EC 2.4.1.11), no gene assigned.
- NADH + L-Glutamyl 5-phosphate <=> NAD + Phosphate + L-Glutamate5-semialdehyde in the cytosol. glutamate-5-semialdehyde dehydrogenase (EC 1.2.1.41), no gene assigned.
- ATP + CoA + H+ + hexacosanoate => PPi + AMP + Hexacosanoyl-CoA in the cytosol. fatty-acid--CoA ligase (n-C26:0), peroxisomal (EC 6.2.1.3), no gene assigned.
- ATP + CoA + H+ + tetracosanoate => PPi + AMP + Lignoceroyl-CoA in the cytosol. fatty-acid--CoA ligase (n-C24:0), peroxisomal (EC 6.2.1.3), no gene assigned.
- H2O + Octadecynoyl-ACP => H+ + ACP + octadecynoate in the cytosol. fatty-acyl-ACP hydrolase (EC 3.1.2.14), no gene assigned.
- ATP + CoA + H+ + octadecynoate => PPi + AMP + Octadecynoyl-CoA in the cytosol. fatty-acid--CoA ligase (octadecynoate) (EC 6.2.1.3), no gene assigned.
- S + Dethiobiotin => 2 H+ + BIOT in the cytosol. biotin synthase (EC 2.8.1.6), no gene assigned.
- AIR => Phosphate + Glycolaldehyde + Toxopyrimidine in the cytosol. 4-amino-5-hydroxymethyl-2-methylpyrimidine synthetase, no gene assigned.
- 2,3-Dihydroxy-3-methylvalerate => H2O + (R)-2-Oxo-3-methylpentanoate in the cytosol. dihydroxy-acid dehydratase (2,3-dihydroxy-3-methylpentanoate) (EC 4.2.1.9), no gene assigned.
- Starch <=> Dextrin in the cytosol. alpha-amylase (EC 3.2.1.1), no gene assigned.
- 2 H2O + Arabinan <=> 3 L-Arabinose in the cytosol. alpha-N-arabinofuranosidase (EC 3.2.1.55), no gene assigned.
- H2O + 1,4-beta-D-Xylan <=> Xylose in the cytosol. xylan 1,4-beta-xylosidase (EC 3.2.1.37), no gene assigned.
- H2O + CMP + H+ => NH3 + UMP in the cytosol. dCMP deaminase (CMP) (EC 3.5.4.12), no gene assigned.
- NAD + GTP => NADP + GDP in the cytosol. NAD kinase (GTP) (EC 2.7.1.23), no gene assigned.
- NAD + dGTP => NADP + dGDP in the cytosol. NAD kinase (dGTP) (EC 2.7.1.23), no gene assigned.
- NAD + TTP => NADP + dTDP in the cytosol. NAD kinase (dTTP) (EC 2.7.1.23), no gene assigned.
- H2O + ATP + Cbl <=> Phosphate + PPi + Calomide in the cytosol. cob(I)alamin adenosyltransferase (EC 2.5.1.17), no gene assigned.
- H+ + phosphatidylserine (Ecoli) => CO2 + Phosphatidylethanolamine (Ecoli) in the cytosol. Phosphatidylserine decarboxylase (Ecoli) (EC 4.1.1.65), no gene assigned.
- 45 CDPglycerol + N-Acetyl-beta-D-mannosaminyl-1,4-N-acetyl-D- glucosaminyldiphosphoundecaprenol => 45 CMP + Prenol-45n teichoic acid in the cytosol. CDP-glycerol:poly(glycerophosphate) glycerophosphotransferase (EC 2.7.8.12), no gene assigned.
- 45 UDP-glucose + Prenol-45n teichoic acid => 45 UDP + Prenol-45n teichoic acid-glucose substituted in the cytosol. Poly(glycerol-phosphate) alpha-glucosyltransferase (EC 2.4.1.52), no gene assigned.
- Prenol-45n teichoic acid + Peptidoglycan polymer (n-1 subunits) => Undecaprenylphosphate + glycerol teichoic acid (n=45), linked, unsubstituted in the cytosol. Teichoic acid (unsubstituted) export (EC 3.6.3.40), no gene assigned.
- Prenol-45n teichoic acid-alanine substituted + Peptidoglycan polymer (n-1 subunits) => Undecaprenylphosphate + glycerol teichoic acid (n=45), linked, D-ala substituted in the cytosol. Teichoic acid (D-alanine substituted) export (EC 3.6.3.40), no gene assigned.
- CO2 + Diisoheptadecanoylphosphatidylethanolamine => 2 H+ + Diisoheptadecanoylphosphatidylserine in the cytosol. isoheptadecanoyl-phosphatidylserine decarboxylase (EC 4.1.1.65), no gene assigned.
- CO2 + Dianteisoheptadecanoylphosphatidylethanolamine => 2 H+ + Dianteisoheptadecanoylphosphatidylserine in the cytosol. anteisoheptadecanoyl-phosphatidylserine decarboxylase (EC 4.1.1.65), no gene assigned.
- CO2 + Diisotetradecanoylphosphatidylethanolamine => 2 H+ + Diisotetradecanoylphosphatidylserine in the cytosol. isotetradecanoyl-phosphatidylserine decarboxylase (EC 4.1.1.65), no gene assigned.
- CO2 + Diisopentadecanoylphosphatidylethanolamine => 2 H+ + Diisopentadecanoylphosphatidylserine in the cytosol. isopentadecanoyl-phosphatidylserine decarboxylase (EC 4.1.1.65), no gene assigned.
- CO2 + Dianteisopentadecanoylphosphatidylethanolamine => 2 H+ + Dianteisopentadecanoylphosphatidylserine in the cytosol. anteisopentadecanoyl-phosphatidylserine decarboxylase (EC 4.1.1.65), no gene assigned.
- CO2 + Diisohexadecanoylphosphatidylethanolamine => 2 H+ + Diisohexadecanoylphosphatidylserine in the cytosol. isohexadecanoyl-phosphatidylserine decarboxylase (EC 4.1.1.65), no gene assigned.
- ATP + 1,2-Diisoheptadecanoyl-sn-glycerol => ADP + 1,2-diisoheptadecanoyl-sn-glycerol 3-phosphate in the cytosol. isoheptadecanoyl-Diacylglycerol kinase (EC 2.7.1.107), no gene assigned.
- ATP + 1,2-Dianteisoheptadecanoyl-sn-glycerol => ADP + 1,2-dianteisoheptadecanoyl-sn-glycerol 3-phosphate in the cytosol. anteisoheptadecanoyl-Diacylglycerol kinase (EC 2.7.1.107), no gene assigned.
- ATP + 1,2-Diisotetradecanoyl-sn-glycerol => ADP + 1,2-diisotetradecanoyl-sn-glycerol 3-phosphate in the cytosol. isotetradecanoyl-Diacylglycerol kinase (EC 2.7.1.107), no gene assigned.
- ATP + 1,2-Diisopentadecanoyl-sn-glycerol => ADP + 1,2-diisopentadecanoyl-sn-glycerol 3-phosphate in the cytosol. isopentadecanoyl-Diacylglycerol kinase (EC 2.7.1.107), no gene assigned.
- ATP + 1,2-Dianteisopentadecanoyl-sn-glycerol => ADP + 1,2-dianteisopentadecanoyl-sn-glycerol 3-phosphate in the cytosol. anteisopentadecanoyl-Diacylglycerol kinase (EC 2.7.1.107), no gene assigned.
- ATP + 1,2-Diisohexadecanoyl-sn-glycerol => ADP + 1,2-diisohexadecanoyl-sn-glycerol 3-phosphate in the cytosol. isohexadecanoyl-Diacylglycerol kinase (EC 2.7.1.107), no gene assigned.
- 24 CDPglycerol + Diglucosyl-1,2 dipalmitoylglycerol => 24 CMP + Palmitoyllipoteichoic acid (n=24), linked, unsubstituted in the cytosol. palmitoyl-lipoteichoic acid synthesis (n=24), linked, unsubstituted (EC 2.7.8.12), no gene assigned.
- 24 UDP-glucose + Palmitoyllipoteichoic acid (n=24), linked, unsubstituted => 24 UDP + Palmitoyllipoteichoic acid (n=24), linked, glucose substituted in the cytosol. palmitoyl-lipoteichoic acid synthesis (n=24), linked, glucose substituted (EC 2.4.1.52), no gene assigned.
- 24 CDPglycerol + Diglucosyl-1,2 dimyristoylglycerol => 24 CMP + Myristoyllipoteichoic acid (n=24), linked, unsubstituted in the cytosol. myristoyl-lipoteichoic acid synthesis (n=24), linked, unsubstituted (EC 2.7.8.12), no gene assigned.
- 24 UDP-glucose + Myristoyllipoteichoic acid (n=24), linked, unsubstituted => 24 UDP + Myristoyllipoteichoic acid (n=24), linked, glucose substituted in the cytosol. myristoyl-lipoteichoic acid synthesis (n=24), linked, glucose substituted (EC 2.4.1.52), no gene assigned.
- 24 CDPglycerol + Diglucosyl-1,2 distearoylglycerol => 24 CMP + Stearoyllipoteichoic acid (n=24), linked, unsubstituted in the cytosol. stearoyl-lipoteichoic acid synthesis (n=24), linked, unsubstituted (EC 2.7.8.12), no gene assigned.
- 24 UDP-glucose + Stearoyllipoteichoic acid (n=24), linked, unsubstituted => 24 UDP + Stearoyllipoteichoic acid (n=24), linked, glucose substituted in the cytosol. stearoyl-lipoteichoic acid synthesis (n=24), linked, glucose substituted (EC 2.4.1.52), no gene assigned.
- 24 CDPglycerol + Diglucosyl-1,2 diisoheptadecanoylglycerol => 24 CMP + Isoheptadecanoyllipoteichoic acid (n=24), linked, unsubstituted in the cytosol. isoheptadecanoyl-lipoteichoic acid synthesis (n=24), linked, unsubstituted (EC 2.7.8.12), no gene assigned.
- 24 UDP-glucose + Isoheptadecanoyllipoteichoic acid (n=24), linked, unsubstituted => 24 UDP + Isoheptadecanoyllipoteichoic acid (n=24), linked, glucose substituted in the cytosol. isoheptadecanoyl-lipoteichoic acid synthesis (n=24), linked, glucose substituted (EC 2.4.1.52), no gene assigned.
- 24 CDPglycerol + Diglucosyl-1,2 dianteisoheptadecanoylglycerol => 24 CMP + Anteisoheptadecanoyllipoteichoic acid (n=24), linked, unsubstituted in the cytosol. anteisoheptadecanoyl-lipoteichoic acid synthesis (n=24), linked, unsubstituted (EC 2.7.8.12), no gene assigned.
- 24 UDP-glucose + Anteisoheptadecanoyllipoteichoic acid (n=24), linked, unsubstituted => 24 UDP + Anteisoheptadecanoyllipoteichoic acid (n=24), linked, glucose substituted in the cytosol. anteisoheptadecanoyl-lipoteichoic acid synthesis (n=24), linked, glucose substituted (EC 2.4.1.52), no gene assigned.
- 24 CDPglycerol + Diglucosyl-1,2 diisotetradecanoylglycerol => 24 CMP + Isotetradecanoyllipoteichoic acid (n=24), linked, unsubstituted in the cytosol. isotetradecanoyl-lipoteichoic acid synthesis (n=24), linked, unsubstituted (EC 2.7.8.12), no gene assigned.
- 24 UDP-glucose + Isotetradecanoyllipoteichoic acid (n=24), linked, unsubstituted => 24 UDP + Isotetradecanoyllipoteichoic acid (n=24), linked, glucose substituted in the cytosol. isotetradecanoyl-lipoteichoic acid synthesis (n=24), linked, glucose substituted (EC 2.4.1.52), no gene assigned.
- 24 CDPglycerol + Diglucosyl-1,2 diisopentadecanoylglycerol => 24 CMP + Isopentadecanoyllipoteichoic acid (n=24), linked, unsubstituted in the cytosol. isopentadecanoyl-lipoteichoic acid synthesis (n=24), linked, unsubstituted (EC 2.7.8.12), no gene assigned.
- 24 UDP-glucose + Isopentadecanoyllipoteichoic acid (n=24), linked, unsubstituted => 24 UDP + Isopentadecanoyllipoteichoic acid (n=24), linked, glucose substituted in the cytosol. isopentadecanoyl-lipoteichoic acid synthesis (n=24), linked, glucose substituted (EC 2.4.1.52), no gene assigned.
- 24 CDPglycerol + Diglucosyl-1,2 dianteisopentadecanoylglycerol => 24 CMP + Anteisopentadecanoyllipoteichoic acid (n=24), linked, unsubstituted in the cytosol. anteisopentadecanoyl-lipoteichoic acid synthesis (n=24), linked, unsubstituted (EC 2.7.8.12), no gene assigned.
- 24 UDP-glucose + Anteisopentadecanoyllipoteichoic acid (n=24), linked, unsubstituted => 24 UDP + Anteisopentadecanoyllipoteichoic acid (n=24), linked, glucose substituted in the cytosol. anteisopentadecanoyl-lipoteichoic acid synthesis (n=24), linked, glucose substituted (EC 2.4.1.52), no gene assigned.
- 24 CDPglycerol + Diglucosyl-1,2 diisohexadecanoylglycerol => 24 CMP + Isohexadecanoyllipoteichoic acid (n=24), linked, unsubstituted in the cytosol. isohexadecanoyl-lipoteichoic acid synthesis (n=24), linked, unsubstituted (EC 2.7.8.12), no gene assigned.
- 24 UDP-glucose + Isohexadecanoyllipoteichoic acid (n=24), linked, unsubstituted => 24 UDP + Isohexadecanoyllipoteichoic acid (n=24), linked, glucose substituted in the cytosol. isohexadecanoyl-lipoteichoic acid synthesis (n=24), linked, glucose substituted (EC 2.4.1.52), no gene assigned.
- S-Adenosyl-L-methionine + tRNA uridine => S-Adenosyl-homocysteine + H+ + tRNA containing thymine in the cytosol. S-Adenosyl-L-methionine:tRNA (uracil-5-)-methyltransferase (EC 2.1.1.35), no gene assigned.
- S-Adenosyl-L-methionine + tRNA guanine => S-Adenosyl-homocysteine + H+ + tRNA containing N1-methylguanine in the cytosol. S-Adenosyl-L-methionine:tRNA (guanine-N1-)-methyltransferase (EC 2.1.1.31), no gene assigned.
- S-Adenosyl-L-methionine + tRNA guanine => S-Adenosyl-homocysteine + tRNA containing N7-methylguanine in the cytosol. S-Adenosyl-L-methionine:tRNA (guanine-N7-)-methyltransferase (EC 2.1.1.33), no gene assigned.
- H2O + Penicillin G => H+ + Benzylpenicilloic acid in the cytosol. rxn11599 (EC 3.5.2.6), no gene assigned.
- S-Adenosyl-L-methionine + tRNA UpsiC => S-Adenosyl-homocysteine + H+ + tRNA TpsiC in the cytosol. S-Adenosyl-L-methionine:tRNA (uracil-5-)-methyltransferase (EC 2.1.1.35), no gene assigned.
- Fe2+ + Protoporphyrin <=> Heme + 2 H+ in the cytosol. ferrochelatase, no gene assigned.
- PPi + AICAR <=> PRPP + C04051 in the cytosol. adenine phosphoribosyltransferase (EC 2.4.2.7), no gene assigned.
- H2O + Crotonyl-CoA <=> 3-Hydroxybutyryl-CoA in the cytosol. 3-Hydroxybutyryl-CoA-hydratase, no gene assigned.
- NAD + 3-Hydroxybutyryl-CoA <=> NADH + H+ + Acetoacetyl-CoA in the cytosol. 3-Hydroxybutyryl-CoA-reductase, no gene assigned.
- NADP + H+ + ferrodoxin (reduced form 4:2) <=> NADPH + ferrodoxin (oxidized form 4:2) in the cytosol. ferredoxin-NADP reductase (EC 1.18.1.2), no gene assigned.
- L-Proline + Ubiquinone-8 => H+ + 1-Pyrroline-5-carboxylate + Ubiquinol-8 in the cytosol. proline oxidase (EC 1.5.1.2), no gene assigned.
- 4-Aminobutanal + 1,3-Propanediamine + FADH2 => H2O + FAD + Spermidine in the cytosol. Spermidine dehydrogenase, no gene assigned.
- 2 Undecaprenyl-diphospho-N-acetylmuramoyl--N-acetylglucosamine-L-ala-D-glu-meso-2-6-diaminopimeloyl-D-ala-D-ala => 2 H+ + 2 Bactoprenyl diphosphate + two linked disacharide pentapeptide murein units (uncrosslinked, middle of chain) in the cytosol. Peptidoglycan subunit synthesis, no gene assigned.
- ATP + N-Acetyl-D-hexosamine <=> ADP + N-Acetyl-alpha-D-hexosamine 1-phosphate in the cytosol. ATP:N-acetyl-D-hexosamine 1-phosphotransferase (EC 2.7.1.162), no gene assigned.
- ATP + tRNA uridine + C15812 <=> PPi + AMP + C15811 + tRNA containing s2U in the cytosol. [enzyme]-S-sulfanylcysteine:tRNA-uridine sulfurtransferase(ATP-hydrolysing) (EC 2.8.1.4), no gene assigned.
- NADPH + H+ + 2-Keto-D-gluconic acid => NADP + GLCN in the cytosol. D-gluconate:NADP+ 2-oxidoreductase (EC 1.1.1.215), no gene assigned.
- H2O + N-Acyl-L-homoserine lactone <=> N-Acyl-L-homoserine in the cytosol. N-acyl-L-homoserine-lactone lactonohydrolase (EC 3.1.1.81), no gene assigned.
- ATP + Protein tyrosine => ADP + Protein tyrosine phosphate in the cytosol. ATP:[protein]-L-tyrosine O-phosphotransferase (receptor-type) (EC 2.7.10.1, 2.7.10.2, 2.7.12.1, 2.7.12.2), no gene assigned.
- H2O + Protein tyrosine phosphate => Phosphate + H+ + Protein tyrosine in the cytosol. Protein-tyrosine-phosphate phosphohydrolase (EC 3.1.3.48), no gene assigned.
- NADH + H+ + Aldose => NAD + Alditol in the cytosol. Alditol:NAD+ 1-oxidoreductase (EC 1.1.1.21), no gene assigned.
- NADP + Alditol <=> NADPH + H+ + Aldose in the cytosol. Alditol:NADP+ 1-oxidoreductase (EC 1.1.1.21), no gene assigned.